One subsystem of Generated by homology with MetaCyc database (JunGeng/Microbiota-D3), a genome-scale metabolic model of Blautia obeum ATCC 29174: 3 reactions and 5 genes.

- ATP + alpha-D-glucopyranose 1-phosphate + H+ -> ADP-alpha-D-glucose + diphosphate in the system. ADP-glucose pyrophosphorylase;glucose 1-phosphate adenylyltransferase;glucose-1-phosphate adenylyltransferase (EC 2.7.7.27), encoded by WP_005422598.1 or glgD [WP_005422599.1] or NQ503_RS01515 [WP_005425248.1]. Rhea 12121; KEGG R00948.
- alpha-D-glucopyranose 1-phosphate <-> D-glucose-6-phosphate in the system. phosphoglucomutase;alpha-phosphoglucomutase (EC 5.4.2.2), encoded by NQ503_RS12345 [WP_005428677.1]. Rhea 23539; KEGG R00959.
- D-glucose-6-phosphate <-> beta-D-fructofuranose 6-phosphate in the system. phosphohexose isomerase;phosphoglucose isomerase;glucose-6-phosphate isomerase;Glucose-6-phosphate isomerase;glucose 6-phosphate isomerase (EC 5.3.1.9), encoded by NQ503_RS16345 [WP_005426165.1]. Rhea 11819; KEGG R00771.

Subsystem: starch biosynthesis